One subsystem of AGORA2 Dorea formicigenerans ATCC 27755, a genome-scale metabolic model of Dorea formicigenerans ATCC 27755, version 2.01: 31 reactions and 24 genes.

1. Cobinamide adenyltransferase, EC 2.5.1.17
   ATP + Cobinamide + H+ <=> Adenosyl cobinamide + triphosphate(5-)  (cytosol)
   Genes: g.1356.peg.477

2. Adenosyl cobinamide kinase, EC 2.7.1.156
   Adenosyl cobinamide + ATP => Adenosyl cobinamide phosphate + ADP + H+  (cytosol)
   Genes: g.1356.peg.1918 or g.1356.peg.408

3. Adenosyl cobinamide phosphate guanyltransferase, EC 2.7.1.156
   Adenosyl cobinamide phosphate + GTP + H+ => Adenosine-GDP-cobinamide + Diphosphate  (cytosol)
   Genes: 411461.4.2092_35.peg

4. Adenosylcobalamin 5-phosphate synthase, EC 3.1.3.73
   Adenosine-GDP-cobinamide + N1-(alpha-D-ribosyl)-5,6-dimethylbenzimidazole => Adenosylcobalamin + GMP + H+  (cytosol)
   Genes: 411461.4.2091_37.peg

5. Adenosyl cobinamide kinase (GTP), EC 2.7.1.156
   Adenosyl cobinamide + GTP => Adenosyl cobinamide phosphate + GDP + H+  (cytosol)
   Genes: g.1356.peg.1918 or g.1356.peg.408

6. precorrin-3B C17-methyltransferase, EC 2.1.1.131
   S-Adenosyl-L-methionine + cobalt-precorrin 3 => S-Adenosyl-L-homocysteine + cobalt-precorrin 4  (cytosol)
   Genes: 411461.4.2096_9.peg or 411461.4.2097_9.peg

7. S adenosyl L methionine precorrin 1 C methyltransferase
   S-Adenosyl-L-methionine + Precorrin 1 <=> S-Adenosyl-L-homocysteine + dihydrosirohydrochlorin  (cytosol)
   Genes: g.1356.peg.1141

8. S adenosyl L methionine uroporphyrinogen III C methyltransferase
   S-Adenosyl-L-methionine + Uroporphyrinogen III <=> S-Adenosyl-L-homocysteine + H+ + Precorrin 1  (cytosol)
   Genes: g.1356.peg.1141

9. precorrin-2 C20-methyltransferase, EC 2.1.1.130
   S-Adenosyl-L-methionine + dihydrosirohydrochlorin => S-Adenosyl-L-homocysteine + H+ + Precorrin 3 A  (cytosol)
   Genes: 411461.4.384.peg

10. sirohydrochlorin cobaltochelatase, EC 4.99.1.3
   Co2+ + dihydrosirohydrochlorin => cobalt-precorrin 2 + 3 H+  (cytosol)
   Genes: 411461.4.peg.2337

11. sirohydrochlorin dehydrogenase (NAD), EC 1.3.1.76, 2.1.1.107
   dihydrosirohydrochlorin + NAD+ => H+ + NADH + sirohydrochlorin  (cytosol)
   Genes: 411461.4.2693_1.peg or 411461.4.2695_2.peg

12. sirohydrochlorin cobaltochelatase, irreversible, EC 4.99.1.3
   Co2+ + sirohydrochlorin => cobalt-precorrin 2 + H+  (cytosol)
   Genes: 411461.4.2337_3.peg

13. sirohydrochlorin ferrochelatase, EC 2.1.1.107, 1.3.1.76, 4.99.1.4
   Fe2+ + sirohydrochlorin => 3 H+ + Siroheme  (cytosol)
   Genes: g.1356.peg.1381

14. Precorrin-5 C1-methyltransferase, step 2
   S-Adenosyl-L-methionine + Cobalt-precorrin-5b => S-Adenosyl-L-homocysteine + cobalt-precorrin 6  (cytosol)
   Genes: 411461.4.2099_13.peg

15. precorrin-6A reductase, EC 1.3.1.54
   cobalt-precorrin 6 + H+ + NADPH => cobalt-dihydro-precorrin 6 + NADP+  (cytosol)
   Genes: 411461.4.2095_15_21_17.peg

16. precorrin-6Y C5,15-methyltransferase (decarboxylating), EC 2.1.1.132
   2 S-Adenosyl-L-methionine + cobalt-dihydro-precorrin 6 => 2 S-Adenosyl-L-homocysteine + CO2 + cobalt-precorrin 8 + H+  (cytosol)
   Genes: 411461.4.2095_15_21_17.peg

17. precorrin-8X methylmutase, EC 5.4.1.2
   cobalt-precorrin 8 <=> Cobyrinate  (cytosol)
   Genes: 411461.4.2085_24.peg

18. Cob(II)yrinate a,c-diamide synthase (glutamine-hydrolysing), EC 6.3.1.-
   2 ATP + Cobyrinate + 2 L-glutamine + H2O => 2 ADP + Cob(II)yrinate a,c diamide + 2 L-glutamate + H+ + Diphosphate  (cytosol)
   Genes: 411461.4.2094_27.peg

19. cob(II)yrinic acid a,c-diamide reductase, EC 1.16.8.1
   2 Cob(II)yrinate a,c diamide + NADH => 2 Cob(I)yrinate a,c diamide + H+ + NAD+  (cytosol)
   Genes: 411461.4.peg.1117

20. cob(I)yrinic acid a,c-diamide adenosyltransferase, EC 2.5.1.17
   ATP + Cob(I)yrinate a,c diamide + H+ => Adenosyl cobyrinate diamide + triphosphate(5-)  (cytosol)
   Genes: 411461.4.1117_31.peg

21. adenosylcobyric acid synthase (glutamine-hydrolysing), EC 6.3.5.10
   Adenosyl cobyrinate diamide + 4 ATP + 4 L-glutamine + 4 H2O => adenosyl-cobyric acid + 4 ADP + 4 L-glutamate + 4 H+ + 4 phosphate  (cytosol)
   Genes: 411461.4.2086.peg

22. adenosylcobinamide-phosphate synthase, EC 6.3.1.10
   adenosyl-cobyric acid + 1-Aminopropan-2-ol + ATP => Adenosyl cobinamide + ADP + H+ + phosphate  (cytosol)
   Genes: 411461.4.2092_35.peg

23. adenosylcobinamide-phosphate synthase, EC 6.3.1.10
   adenosyl-cobyric acid + D-1-Aminopropan-2-ol O-phosphate + ATP => Adenosyl cobinamide phosphate + ADP + H+ + phosphate  (cytosol)
   Genes: 411461.4.2088.peg

24. precorrin-3B C17-methyltransferase, EC 2.1.1.131
   S-Adenosyl-L-methionine + Precorrin 3B => S-Adenosyl-L-homocysteine + 3 H+ + Precorrin 4  (cytosol)
   Genes: 411461.4.2096_9.peg or 411461.4.2097_9.peg

25. precorrin-4 C11-methyltransferase, EC 2.1.1.133
   S-Adenosyl-L-methionine + Precorrin 4 => S-Adenosyl-L-homocysteine + H+ + Precorrin 5  (cytosol)
   Genes: 411461.4.2098.peg

26. precorrin-6A reductase, EC 1.3.1.54
   H+ + NADPH + Precorrin 6A => NADP+ + Precorrin 6B  (cytosol)
   Genes: 411461.4.2095_15_21_17.peg

27. precorrin-6Y C5,15-methyltransferase (decarboxylating), EC 2.1.1.132
   2 S-Adenosyl-L-methionine + Precorrin 6B => 2 S-Adenosyl-L-homocysteine + CO2 + 2 H+ + Precorrin 8  (cytosol)
   Genes: 411461.4.2095_15_21_17.peg

28. precorrin-8X methylmutase, EC 5.4.1.2
   H+ + Precorrin 8 => Hydrogenobyrinate  (cytosol)
   Genes: 411461.4.2085_24.peg

29. Hydrogenobyrinate  <=> Hydrogenobyrinate a,c diamide, EC 6.3.5.9, 6.3.5.11
   2 ATP + 2 L-glutamine + H2O + Hydrogenobyrinate => 2 ADP + 2 L-glutamate + H+ + Hydrogenobyrinate a,c diamide + Diphosphate  (cytosol)
   Genes: 411461.4.2094_27.peg

30. alpha-ribazole 5-phosphate phosphatase, EC 3.1.3.-
   N1-(5-Phospho-alpha-D-ribosyl)-5,6-dimethylbenzimidazole + H2O => phosphate + N1-(alpha-D-ribosyl)-5,6-dimethylbenzimidazole  (cytosol)

31. threonine-phosphate decarboxylase, EC 4.1.1.81
   H+ + L-Threonine O-3-phosphate => D-1-Aminopropan-2-ol O-phosphate + CO2  (cytosol)
   Genes: 411461.4.2087.peg

Genes: 411461.4.2092_35.peg, 411461.4.2088.peg, 411461.4.2086.peg, g.1356.peg.1918, g.1356.peg.408, 411461.4.2091_37.peg, g.1356.peg.477, 411461.4.2096_9.peg, 411461.4.2097_9.peg, 411461.4.2099_13.peg, 411461.4.2095_15_21_17.peg, 411461.4.2085_24.peg, 411461.4.1117_31.peg, 411461.4.peg.1117, 411461.4.2094_27.peg, g.1356.peg.1141, 411461.4.2098.peg, 411461.4.384.peg, 411461.4.peg.2337, 411461.4.2337_3.peg, 411461.4.2693_1.peg, 411461.4.2695_2.peg, g.1356.peg.1381, 411461.4.2087.peg

Subsystem: Vitamin B12 metabolism